Cardiolipin Biosynthesis CL(i-13:0/a-13:0/a-15:0/a-21:0) (SMP0055302, PW056219)

Organism: Homo sapiens
Category: Metabolite Pathway / Disease

Steps:
1. NADH + Dihydroxyacetone phosphate + Hydrogen Ion => NAD + Glycerol 3-phosphate; catalyst: Glycerol-3-phosphate dehydrogenase [NAD(+)], cytoplasmic (GPD1)
2. Isotridecanoyl-CoA + Glycerol 3-phosphate => Coenzyme A + LPA(i-13:0/0:0); catalyst: Glycerol-3-phosphate acyltransferase 1, mitochondrial (GPAM)
3. Anteisotridecanoyl-CoA + LPA(i-13:0/0:0) => Coenzyme A + PA(i-13:0/a-13:0); catalyst: 1-acyl-sn-glycerol-3-phosphate acyltransferase epsilon (AGPAT5)
4. Cytidine triphosphate + PA(i-13:0/a-13:0) => CDP-DG(i-13:0/a-13:0) + Pyrophosphate; catalyst: Phosphatidate cytidylyltransferase 2 (CDS2); EC 2.7.7.41
5. CDP-DG(i-13:0/a-13:0) + Glycerol 3-phosphate => Cytidine monophosphate + PGP(i-13:0/a-13:0); catalyst: CDP-diacylglycerol--glycerol-3-phosphate 3-phosphatidyltransferase, mitochondrial (PGS1); EC 2.7.8.5
6. PGP(i-13:0/a-13:0) + Water => PG(i-13:0/a-13:0) + Phosphate; catalyst: Phosphatidylglycerophosphatase and protein-tyrosine phosphatase 1 (PTPMT1)
7. CDP-DG(a-15:0/a-21:0) + PG(i-13:0/a-13:0) => Cytidine monophosphate + CL(i-13:0/a-13:0/a-15:0/a-21:0); catalyst: Cardiolipin synthase (CRLS1)

Linked pathways:
Glycolysis via Dihydroxyacetone phosphate

Proteins:
Phosphatidate cytidylyltransferase 2 (CDS2, O95674); Cardiolipin synthase (CRLS1, Q9UJA2); CDP-diacylglycerol--glycerol-3-phosphate 3-phosphatidyltransferase, mitochondrial (PGS1, Q32NB8); Glycerol-3-phosphate acyltransferase 1, mitochondrial (GPAM, Q9HCL2); Glycerol-3-phosphate dehydrogenase [NAD(+)], cytoplasmic (GPD1, P21695); Phosphatidylglycerophosphatase and protein-tyrosine phosphatase 1 (PTPMT1, Q8WUK0); 1-acyl-sn-glycerol-3-phosphate acyltransferase epsilon (AGPAT5, Q9NUQ2)

Metabolites:
Anteisotridecanoyl-CoA; CDP-DG(a-15:0/a-21:0); CDP-DG(i-13:0/a-13:0); CL(i-13:0/a-13:0/a-15:0/a-21:0); Coenzyme A; Cytidine monophosphate; Cytidine triphosphate; Dihydroxyacetone phosphate; Glycerol 3-phosphate; Hydrogen Ion; Isotridecanoyl-CoA; LPA(i-13:0/0:0); NAD; NADH; PA(i-13:0/a-13:0); PG(i-13:0/a-13:0); PGP(i-13:0/a-13:0); Phosphate; Pyrophosphate; Water

Description:
Cardiolipin (CL) is an important component of the inner mitochondrial membrane where it constitutes about 20% of the total lipid composition. It is essential for the optimal function of numerous enzymes that are involved in mitochondrial energy metabolism. (Wikipedia) Cardiolipin biosynthesis occurs mainly in the mitochondria, but there also exists an alternative synthesis route for CDP-diacylglycerol that takes place in the endoplasmic reticulum. This second route may supplement this pathway. All membrane-localized enzymes are coloured dark green in the image. First, dihydroxyacetone phosphate (or glycerone phosphate) from glycolysis is used by the cytosolic enzyme glycerol-3-phosphate dehydrogenase [NAD(+)] to synthesize sn-glycerol 3-phosphate. Second, the mitochondrial outer membrane enzyme glycerol-3-phosphate acyltransferase esterifies an acyl-group to the sn-1 position of sn-glycerol 3-phosphate to form 1-acyl-sn-glycerol 3-phosphate (lysophosphatidic acid or LPA). Third, the enzyme 1-acyl-sn-glycerol-3-phosphate acyltransferase converts LPA into phosphatidic acid (PA or 1,2-diacyl-sn-glycerol 3-phosphate) by esterifying an acyl-group to the sn-2 position of the glycerol backbone. PA is then transferred to the inner mitochondrial membrane to continue cardiolipin synthesis. Fourth, magnesium-dependent phosphatidate cytidylyltransferase catalyzes the conversion of PA into CDP-diacylglycerol. Fifth, CDP-diacylglycerol--glycerol-3-phosphate 3-phosphatidyltransferase synthesizes phosphatidylglycerophosphate (PGP). Sixth, phosphatidylglycerophosphatase and protein-tyrosine phosphatase dephosphorylates PGP to form phosphatidylglycerol (PG). Last, cardiolipin synthase catalyzes the synthesis of cardiolipin by transferring a phosphatidyl group from a second CDP-diacylglycerol to PG. It requires a divalent metal cation cofactor. Newly synthesized cardiolipins undergo remodeling, a process carried out by the enzyme tafazzin. A mutated tafazzin gene disrupts this post-synthetic remodeling and causes Barth syndrome (BTHS), an X-linked human disease (PMID: 16973164). BTHS patients seem to lack acyl specificity and consequently, many potential cardiolipin species can exist (PMID: 16226238).

References:
PMID 16678169, PMID 21173190, PMID 22409430, PMID 18238778, PMID 16460752, PMID 24549054, PMID 7772607, PMID 14702039, PMID 17974005